A KEGG organism pathway
Organism: Methanobacterium sp. BRmetb2 (Prokaryotes > Archaea > Methanobacteriota > Methanobacterium)
Derived from the reference map by orthology, which does not show that the pathway is active here.

## Reaction sequence 1 (genes listed for only part of it)
Step 1: Acetyl-CoA <=> Acetoacetyl-CoA. 2 Acetyl-CoA <=> CoA + Acetoacetyl-CoA (R00238, EC 2.3.1.9). Catalysed by acetyl-CoA C-acetyltransferase: CIT01_01710.
Step 2: Acetoacetyl-CoA + Acetyl-CoA => (S)-3-Hydroxy-3-methylglutaryl-CoA. (S)-3-Hydroxy-3-methylglutaryl-CoA + CoA <=> Acetyl-CoA + H2O + Acetoacetyl-CoA (R01978, EC 2.3.3.10). Catalysed by hydroxymethylglutaryl-CoA synthase: CIT01_01705.
Step 3: (S)-3-Hydroxy-3-methylglutaryl-CoA => (R)-Mevalonate. (R)-Mevalonate + CoA + 2 NADP+ <=> (S)-3-Hydroxy-3-methylglutaryl-CoA + 2 NADPH + 2 H+ (R02082, EC 1.1.1.34). Catalysed by hydroxymethylglutaryl-CoA reductase (NADPH): hmgA (CIT01_10430).
Step 4: (R)-Mevalonate => (R)-5-Phosphomevalonate. ATP + (R)-Mevalonate <=> ADP + (R)-5-Phosphomevalonate (R02245, EC 2.7.1.36). Catalysed by mevalonate kinase: mvk (CIT01_08905).
Step 5: (R)-5-Phosphomevalonate => trans-Anhydromevalonate 5-phosphate. (R)-5-Phosphomevalonate <=> trans-Anhydromevalonate 5-phosphate + H2O (R12894, EC 4.2.1.182). Catalysed by phosphomecalonate degydratase small subunit: CIT01_06045; phosphomecalonate degydratase large subunit: CIT01_05450.
Step 6: trans-Anhydromevalonate 5-phosphate => Isopentenyl phosphate. trans-Anhydromevalonate 5-phosphate <=> Isopentenyl phosphate + CO2 (R12895, EC 4.1.1.126). Catalysed by flavin prenyltransferase: CIT01_09950; anhydromevalonate phosphate decarboxylase: CIT01_05340.
Step 7: From the product of step 3: (R)-Mevalonate => (R)-Mevalonate 3-phosphate. Reaction R10779. No gene is listed for this step.
Step 8: (R)-Mevalonate 3-phosphate => (R)-Mevalonate 3,5-bisphosphate. Reaction R10780. No gene is listed for this step.
Step 9: (R)-Mevalonate 3,5-bisphosphate => Isopentenyl phosphate. Reaction R10781. No gene is listed for this step.
Step 10: Isopentenyl phosphate => Isopentenyl diphosphate. ATP + Isopentenyl phosphate <=> ADP + Isopentenyl diphosphate (R10093, EC 2.7.4.26). Catalysed by isopentenyl phosphate kinase: CIT01_08910.
Step 11: Isopentenyl diphosphate <=> Dimethylallyl diphosphate (R01123, EC 5.3.3.2). Catalysed by isopentenyl-diphosphate Delta-isomerase: CIT01_08915.

## Reaction sequence 2
Step 1: Dimethylallyl diphosphate + Isopentenyl diphosphate => Geranyl diphosphate. Dimethylallyl diphosphate + Isopentenyl diphosphate <=> Diphosphate + Geranyl diphosphate (R01658, EC 2.5.1.1). Catalysed by geranylgeranyl diphosphate synthase, type I: CIT01_08925.
Step 2: Geranyl diphosphate + Isopentenyl diphosphate => trans,trans-Farnesyl diphosphate. Geranyl diphosphate + Isopentenyl diphosphate <=> Diphosphate + trans,trans-Farnesyl diphosphate (R02003, EC 2.5.1.10). Catalysed by geranylgeranyl diphosphate synthase, type I: CIT01_08925.
Step 3: trans,trans-Farnesyl diphosphate + Isopentenyl diphosphate => Geranylgeranyl diphosphate. trans,trans-Farnesyl diphosphate + Isopentenyl diphosphate <=> Diphosphate + Geranylgeranyl diphosphate (R02061, EC 2.5.1.29). Catalysed by geranylgeranyl diphosphate synthase, type I: CIT01_08925.

## Further reactions
Geranylgeranyl diphosphate => tritrans,heptacis-Undecaprenyl diphosphate. Geranylgeranyl diphosphate + 7 Isopentenyl diphosphate <=> 7 Diphosphate + tritrans,heptacis-Undecaprenyl diphosphate (R09730, EC 2.5.1.89). Catalysed by tritrans,polycis-undecaprenyl-diphosphate synthase [geranylgeranyl-diphosphate specific]: uppS (CIT01_09500).

This pathway is Terpenoid backbone biosynthesis - Methanobacterium sp. BRmetb2.
KEGG pathway mett00900
Class: Metabolism > Metabolism of terpenoids and polyketides

## Modules complete in this genome
C10-C20 isoprenoid biosynthesis, bacteria (M00364)
C10-C20 isoprenoid biosynthesis, archaea (M00365)
C5 isoprenoid biosynthesis, mevalonate pathway, archaea (M00849)
